agita_genomic (mishakula-group/Dechloromonas_agitata_GSM): beta-1,4-D-mannosyl-N-acetyl-D-glucosamine degradation
Organism: an organism or community that the file does not name
3 reactions and 2 genes.

- D-mannose-6-phosphate-c0 <-> D-fructose-6-phosphate in the cytosol. D-mannose-6-phosphate aldose-ketose-isomerase (EC 5.3.1.8), encoded by NZ_KI912532_1_2814150_2812711.
- D-mannose-6-phosphate-c0 <-> D-Mannose1-phosphate-c0 in the cytosol. D-mannose 6-phosphate 1,6-phosphomutase (EC 5.4.2.8, 2.7.5.7), encoded by NZ_KI912532_1_3613398_3614762.
- D-mannose-6-phosphate-c0 <-> beta-D-Fructose 6-phosphate-c0 in the cytosol. D-mannose-6-phosphate aldose-ketose-isomerase (EC 5.3.1.8), encoded by NZ_KI912532_1_2814150_2812711.